Gut microbiome atlas model msp_0084: Glycerolipid metabolism
Organism: Prevotella sp. RUG457 & sp. RUG782 & sp. CAG:386 (metagenomic species pangenome msp_0084)
10 reactions.
The model file names no subsystems; reactions are grouped by the subsystem or pathway that their identifiers have in BiGG, VMH, KEGG or MetaCyc, so a group may be only a fragment of its pathway.

1. Glycerol:NAD+ oxidoreductase (rxn00763), EC 1.1.1.1, 1.1.1.2, 1.1.1.21, 1.1.1.72
   NADH + H+ + D-Glyceraldehyde → NAD + Glycerol  (cytosol)

2. ATP:glycerol 3-phosphotransferase (rxn00615), EC 2.7.1.30
   ATP + Glycerol → ADP + Glycerol-3-phosphate  (cytosol)

3. acyl-CoA:sn-glycerol-3-phosphate 1-O-acyltransferase (rxn05901), EC 2.3.1.15
   Glycerol-3-phosphate + Acyl-CoA → CoA + 1-Acyl-sn-glycerol 3-phosphate  (cytosol)

4. 1-acylglycerol-3-phosphate O-acyltransferase (rxn06140), EC 2.3.1.51
   1-Acyl-sn-glycerol 3-phosphate + Acyl-CoA → CoA + 1,2-diacyl-sn-glycerol 3-phosphate  (cytosol)

5. Glycerol:NADP+ oxidoreductase (rxn00765), EC 1.1.1.1, 1.1.1.2, 1.1.1.21, 1.1.1.72
   NADPH + H+ + D-Glyceraldehyde → NADP + Glycerol  (cytosol)

6. Phosphatidylglycerol:membrane-derived-oligosaccharide-D-glucose (rxn06850), EC 2.7.8.20
   Phosphatidylglycerol + Diglucosyl-diacylglycerol ⇌ 1,2-Diacyl-sn-glycerol + Glycerophosphoglycoglycerolipid  (cytosol)

7. ATP:1,2-diacylglycerol 3-phosphotransferase (rxn06139), EC 2.7.1.107
   ATP + 1,2-Diacyl-sn-glycerol → ADP + 1,2-diacyl-sn-glycerol 3-phosphate  (cytosol)

8. UDPglucose:1,2-diacylglycerol 3-D-glucosyltransferase (rxn06219), EC 2.4.1.157
   UDP-glucose + 1,2-Diacyl-sn-glycerol ⇌ UDP + Glcbeta1->3acyl2Gro  (cytosol)

9. UDP-sulfoquinovose:diacylglycerol alpha-D-sulfoquinovosyltransferase (rxn07172), EC 2.4.1.-
   UDP-6-sulfoquinovose + 1,2-Diacyl-sn-glycerol ⇌ UDP + SQDG  (cytosol)

10. Digalactosyl-diacylglycerol galactohydrolase (rxn11609), EC 3.2.1.22
   H2O + DGDG → Galactose + MGDG  (cytosol)